Path2Models BMID000000141811: Pentose phosphate pathway
Organism: Bacillus coagulans 36D1
30 reactions and 59 genes.
The model assigns no subsystems; reactions are grouped by the KEGG pathway of their KEGG reaction, so a group may be only a fragment of its pathway. Arrows are two-way because the pipeline did not curate directions.

1. D-fructose-1,6-bisphosphate D-glyceraldehyde-3-phosphate-lyase (glycerone-phosphate-forming), EC 4.1.2.13
   D-fructofuranose 1,6-bisphosphate(4-) <=> D-glyceraldehyde 3-phosphate + glycerone phosphate  (intracellular)
   Genes: Bcoa_1434 or Bcoa_1843 or MetaCyc_GH5A_1419_MONOMER or MetaCyc_GH5A_1816_MONOMER
   KEGG R01068, R01070

2. 2-dehydro-3-deoxy-D-gluconate-6-phosphate D-glyceraldehyde-3-phosphate-lyase, EC 4.1.2.-, 4.1.2.14
   pyruvate + D-glyceraldehyde 3-phosphate <=> 2-dehydro-3-deoxy-6-phosphonato-D-gluconate(3-)  (intracellular)
   Genes: Bcoa_2237 or MetaCyc_GH5A_2206_MONOMER
   KEGG R05605

3. ATP:2-dehydro-3-deoxy-D-gluconate 6-phosphotransferase, EC 2.7.1.45
   H(+) + 2-dehydro-3-deoxy-6-phosphonato-D-gluconate(3-) + ADP <=> ATP + 2-dehydro-3-deoxy-D-gluconate  (intracellular)
   Genes: Bcoa_0970 or Bcoa_2238 or Bcoa_2245 or MetaCyc_GH5A_966_MONOMER
   KEGG R01541

4. 2-deoxy-D-ribose-5-phosphate acetaldehyde-lyase (D-glyceraldehyde-3-phosphate-forming), EC 4.1.2.4
   D-glyceraldehyde 3-phosphate + acetaldehyde <=> 2-deoxy-D-ribofuranose 5-phosphate(2-)  (intracellular)
   Genes: Bcoa_1349 or Bcoa_1694 or MetaCyc_GH5A_1334_MONOMER or MetaCyc_GH5A_1671_MONOMER
   KEGG R01066

5. R02750, EC 2.7.1.15
   H(+) + 2-deoxy-D-ribofuranose 5-phosphate(2-) + ADP <=> ATP + Deoxyribose  (intracellular)
   Genes: Bcoa_1754 or Bcoa_1766
   KEGG R02750

6. 2-deoxy-D-ribose 1-phosphate 1,5-phosphomutase, EC 5.4.2.7
   2-deoxy-alpha-D-ribose 1-phosphate(2-) <=> 2-deoxy-D-ribofuranose 5-phosphate(2-)  (intracellular)
   Genes: Bcoa_1692 or MetaCyc_GH5A_1669_MONOMER
   KEGG R02749

7. Sedoheptulose-7-phosphate:D-glyceraldehyde-3-phosphate glycolaldehyde transferase, EC 2.2.1.1
   sedoheptulose 7-phosphate(2-) + D-glyceraldehyde 3-phosphate <=> D-xylulose 5-phosphate(2-) + D-ribose 5-phosphate  (intracellular)
   Genes: Bcoa_3020 or MetaCyc_GH5A_2985_MONOMER
   KEGG R01641

8. ATP:D-ribose-5-phosphate diphosphotransferase, EC 2.7.6.1
   H(+) + AMP + 5-phosphoribosyl diphosphate <=> ATP + D-ribose 5-phosphate  (intracellular)
   Genes: Bcoa_1246 or MetaCyc_GH5A_1233_MONOMER
   KEGG R01049

9. D-Ribose 1,5-phosphomutase, EC 5.4.2.2, 5.4.2.7
   alpha-D-ribose 1-phosphate(2-) <=> D-ribose 5-phosphate  (intracellular)
   Genes: Bcoa_1692 or Bcoa_0672 or MetaCyc_GH5A_1669_MONOMER
   KEGG R01057

10. ATP:D-ribose 5-phosphotransferase, EC 2.7.1.15
   H(+) + ADP + D-ribose 5-phosphate <=> ATP + beta-D-ribose  (intracellular)
   Genes: Bcoa_1754 or Bcoa_1766
   KEGG R01051

11. D-ribose-5-phosphate aldose-ketose-isomerase, EC 5.3.1.20, 5.3.1.6
   D-ribulose 5-phosphate(2-) <=> D-ribose 5-phosphate  (intracellular)
   Genes: Bcoa_1449 or Bcoa_3052 or MetaCyc_GH5A_3017_MONOMER
   KEGG R01056

12. D-Ribulose-5-phosphate 3-epimerase, EC 5.1.3.1
   D-xylulose 5-phosphate(2-) <=> D-ribulose 5-phosphate(2-)  (intracellular)
   Genes: Bcoa_0100 or Bcoa_1753 or MetaCyc_GH5A_100_MONOMER or MetaCyc_GH5A_1730_MONOMER
   KEGG R01529

13. 6-phospho-D-gluconate:NADP+ 2-oxidoreductase (decarboxylating), EC 1.1.1.-, 1.1.1.44
   CO(2) + D-ribulose 5-phosphate(2-) + NADPH <=> 6-phosphonatooxy-D-gluconate + NADP(+)  (intracellular)
   Genes: Bcoa_1044 or Bcoa_3067 or MetaCyc_GH5A_240_MONOMER or MetaCyc_GH5A_1040_MONOMER or MetaCyc_GH5A_3032_MONOMER or MetaCyc_GH5A_3053_MONOMER
   KEGG R01528

14. 6-Phospho-D-glucono-1,5-lactone lactonohydrolase, EC 3.1.1.31
   H2O + 6-O-phosphono-D-glucono-1,5-lactone <=> H(+) + 6-phosphonatooxy-D-gluconate  (intracellular)
   Genes: Bcoa_0648 or MetaCyc_GH5A_2849_MONOMER
   KEGG R02035

15. ATP:D-Gluconate 6-phosphotransferase, EC 2.7.1.12
   H(+) + 6-phosphonatooxy-D-gluconate + ADP <=> ATP + D-gluconate  (intracellular)
   Genes: Bcoa_1046 or Bcoa_2413 or MetaCyc_GH5A_1042_MONOMER or MetaCyc_GH5A_2379_MONOMER
   KEGG R01737

16. D-gluconate:NADP+ 2-oxidoreductase, EC 1.1.1.215
   H(+) + 2-dehydro-D-gluconate + NADPH <=> D-gluconate + NADP(+)  (intracellular)
   Genes: Bcoa_1056
   KEGG R01739

17. D-Gluconate:(acceptor) 2-oxidoreductase, EC 1.1.99.3
   H(+) + D-gluconate + FAD <=> H(+) + FADH2 + 2-dehydro-D-gluconate  (intracellular)
   Genes: Bcoa_1056
   KEGG R01741

18. D-glucose-6-phosphate:NADP+ 1-oxidoreductase, EC 1.1.1.49
   H(+) + 6-O-phosphono-D-glucono-1,5-lactone + NADPH <=> NADP(+) + beta-D-glucose 6-phosphate(2-)  (intracellular)
   Genes: Bcoa_2884 or MetaCyc_GH5A_2849_MONOMER
   KEGG R00835, R02736

19. alpha-D-Glucose 6-phosphate ketol-isomerase, EC 5.1.3.15, 5.3.1.9
   alpha-D-glucose 6-phosphate(2-) <=> beta-D-glucose 6-phosphate(2-)  (intracellular)
   Genes: Bcoa_2331
   KEGG R02739

20. D-glyceraldehyde 3-phosphate:NADP+ oxidoreductase, EC 1.2.1.9
   H2O + NADP(+) + D-glyceraldehyde 3-phosphate <=> 2 H(+) + 3-phospho-D-glycerate + NADPH  (intracellular)
   Genes: MetaCyc_GH5A_2186_MONOMER or MetaCyc_GH5A_2493_MONOMER
   KEGG R01058

21. D-arabino-hex-3-ulose-6-phosphate formaldehyde-lyase (D-ribulose-5-phosphate-forming), EC 4.1.2.-, 4.1.2.43
   D-ribulose 5-phosphate(2-) + formaldehyde <=> D-arabino-hex-3-ulose 6-phosphate(2-)  (intracellular)
   Genes: Bcoa_0968 or MetaCyc_GH5A_964_MONOMER
   KEGG R05338

22. D-arabino-hex-3-ulose-6-phosphate isomerase, EC 5.3.1.27
   beta-D-fructofuranose 6-phosphate(2-) <=> D-arabino-hex-3-ulose 6-phosphate(2-)  (intracellular)
   Genes: Bcoa_0967 or MetaCyc_GH5A_963_MONOMER
   KEGG R05339, R09780

23. D-Fructose 6-phosphate:D-glyceraldehyde-3-phosphate glycolaldehyde transferase, EC 2.2.1.1
   D-xylulose 5-phosphate(2-) + D-erythrose 4-phosphate(2-) <=> D-glyceraldehyde 3-phosphate + beta-D-fructofuranose 6-phosphate(2-)  (intracellular)
   Genes: Bcoa_3020 or MetaCyc_GH5A_2985_MONOMER
   KEGG R01067, R01830

24. sedoheptulose-7-phosphate:D-glyceraldehyde-3-phosphate glyceronetransferase, EC 2.2.1.2
   D-erythrose 4-phosphate(2-) + beta-D-fructofuranose 6-phosphate(2-) <=> sedoheptulose 7-phosphate(2-) + D-glyceraldehyde 3-phosphate  (intracellular)
   Genes: Bcoa_1435 or MetaCyc_GH5A_1420_MONOMER
   KEGG R01827, R08575

25. D-Xylulose 5-phosphate D-glyceraldehyde-3-phosphate-lyase (adding phosphate; acetyl-phosphate-forming), EC 4.1.2.22, 4.1.2.9
   H2O + acetyl phosphate(2-) + D-glyceraldehyde 3-phosphate <=> D-xylulose 5-phosphate(2-) + phosphate  (intracellular)
   Genes: MetaCyc_GH5A_1326_MONOMER
   KEGG R01621

26. ATP:D-fructose-6-phosphate 1-phosphotransferase, EC 2.7.1.11
   H(+) + D-fructofuranose 1,6-bisphosphate(4-) + ADP <=> ATP + beta-D-fructofuranose 6-phosphate(2-)  (intracellular)
   Genes: Bcoa_2516 or Bcoa_1437 or MetaCyc_GH5A_2482_MONOMER
   KEGG R00756, R04779

27. D-Fructose-1,6-bisphosphate 1-phosphohydrolase, EC 3.1.3.11
   H2O + D-fructofuranose 1,6-bisphosphate(4-) <=> beta-D-fructofuranose 6-phosphate(2-) + phosphate  (intracellular)
   Genes: Bcoa_1437 or Bcoa_2516 or MetaCyc_GH5A_1422_MONOMER
   KEGG R00762, R04780

28. alpha-D-Glucose 6-phosphate ketol-isomerase, EC 5.3.1.9
   beta-D-fructofuranose 6-phosphate(2-) <=> alpha-D-glucose 6-phosphate(2-)  (intracellular)
   Genes: Bcoa_2331
   KEGG R02740

29. ADP:D-fructose-6-phosphate 1-phosphotransferase, EC 2.7.1.146
   H(+) + AMP + D-fructofuranose 1,6-bisphosphate(4-) <=> ADP + beta-D-fructofuranose 6-phosphate(2-)  (intracellular)
   Genes: Bcoa_1437 or Bcoa_2516
   KEGG R05805, R09084

30. ATP:(R)-glycerate 2-phosphotransferase, EC 2.7.1.165, 2.7.1.31
   H(+) + 2-phospho-D-glycerate + ADP <=> D-glycerate + ATP  (intracellular)
   Genes: MetaCyc_GH5A_1751_MONOMER
   KEGG R08572

Genes: Bcoa_1434, Bcoa_1843, MetaCyc_GH5A_1419_MONOMER, MetaCyc_GH5A_1816_MONOMER, Bcoa_2516, Bcoa_1437, MetaCyc_GH5A_2482_MONOMER, MetaCyc_GH5A_1422_MONOMER, Bcoa_2331, Bcoa_2237, MetaCyc_GH5A_2206_MONOMER, Bcoa_1754, Bcoa_1766, Bcoa_1692, MetaCyc_GH5A_1669_MONOMER, Bcoa_1349, Bcoa_1694, MetaCyc_GH5A_1334_MONOMER, MetaCyc_GH5A_1671_MONOMER, Bcoa_1246, MetaCyc_GH5A_1233_MONOMER, Bcoa_0672, Bcoa_3020, MetaCyc_GH5A_2985_MONOMER, Bcoa_1449, Bcoa_3052, MetaCyc_GH5A_3017_MONOMER, Bcoa_0100, Bcoa_1753, MetaCyc_GH5A_100_MONOMER, MetaCyc_GH5A_1730_MONOMER, Bcoa_1044, Bcoa_3067, MetaCyc_GH5A_240_MONOMER, MetaCyc_GH5A_1040_MONOMER, MetaCyc_GH5A_3032_MONOMER, MetaCyc_GH5A_3053_MONOMER, Bcoa_0648, MetaCyc_GH5A_2849_MONOMER, Bcoa_2884, Bcoa_0970, Bcoa_2238, Bcoa_2245, MetaCyc_GH5A_966_MONOMER, Bcoa_1046, Bcoa_2413, MetaCyc_GH5A_1042_MONOMER, MetaCyc_GH5A_2379_MONOMER, Bcoa_1435, MetaCyc_GH5A_1420_MONOMER, Bcoa_1056, Bcoa_0968, MetaCyc_GH5A_964_MONOMER, Bcoa_0967, MetaCyc_GH5A_963_MONOMER, MetaCyc_GH5A_1751_MONOMER, MetaCyc_GH5A_1326_MONOMER, MetaCyc_GH5A_2186_MONOMER, MetaCyc_GH5A_2493_MONOMER